One subsystem of 889201.20 (emmamglass/ProbioticsAndWomensHealth), a genome-scale metabolic model of Streptococcus cristatus ATCC 51100: 3 reactions and 7 genes.
The model file names no subsystems; reactions are grouped by the subsystem or pathway that their identifiers have in BiGG, VMH, KEGG or MetaCyc, so a group may be only a fragment of its pathway.
Identifiers like soi:I872_09615 are KEGG genes, often of other species, which seem to stand in for this genome's matching genes.

- 2-Phosphoglycolate + H2O → Phosphate + Glycolate in the cytosol. Phosphoglycolate Phosphatase, Glyoxysomal (EC 3.1.3.18), encoded by soi:I872_09615 or spet:CEP67_09565 or orn:DV701_13055 or stc:str0217.
- H2O + 10-Formyltetrahydrofolate ⇌ Formate + H+ + Tetrahydrofolate in the cytosol. Formyltetrahydrofolate Hydrolase (EC 3.5.1.10), encoded by hdl:HALDL1_14705.
- NAD + Glycine + Tetrahydrofolate ⇌ NADH + CO2 + NH3 + 5-10-Methylenetetrahydrofolate in the cytosol. Aminomethyltransferase (EC 1.4.4.2, 1.8.1.4, 2.1.2.10), encoded by strn:SNAG_0996 or bdq:CIK05_04840.

Genes: strn:SNAG_0996, bdq:CIK05_04840, soi:I872_09615, spet:CEP67_09565, orn:DV701_13055, stc:str0217, hdl:HALDL1_14705

Subsystem: Glyoxylate and dicarboxylate metabolism